1496.6003.PATRIC.KEGGprot.bhi (csbl/cdifficile_diet_interactions): Sphingolipid metabolism
Organism: an organism or community that the file does not name
3 reactions and 4 genes.
The model file names no subsystems; reactions are grouped by the subsystem or pathway that their identifiers have in BiGG, VMH, KEGG or MetaCyc, so a group may be only a fragment of its pathway.
Identifiers like mbas:ALGA_0699 are KEGG genes, often of other species, which seem to stand in for this genome's matching genes.

reaction | equation | compartment | EC | gene rule | PMID
R06099 | LacCer + H2O <-> alpha-D-Galactose + Glucocerebroside | cytosol | 3.2.1.23 | mbas:ALGA_0699 | -
Sulfatide sulfohydrolase | Sulfatide + H2O <-> Cerebroside + Sulfate + H+ | cytosol | 3.1.6.1, 3.1.6.8 | vir:X953_15095 or meku:HUW50_24170 | -
Acylneuraminyl hydrolase | Cerebroside + 5-acetamido-3,5-dideoxy-D-glycero-beta-D-galacto-non-2-ulopyranosonate <-> GM4 + H2O | cytosol | 3.2.1.18 | tpyo:X956_00875 | -

Genes: mbas:ALGA_0699, vir:X953_15095, meku:HUW50_24170, tpyo:X956_00875